Fatty acid elongation in Herminiimonas arsenicoxydans
Subsystem of Path2Models BMID000000141491, a genome-scale metabolic model of Herminiimonas arsenicoxydans. It holds 20 reactions and 15 genes.
The model assigns no subsystems; reactions are grouped by the KEGG pathway of their KEGG reaction, so a group may be only a fragment of its pathway. Arrows are two-way because the pipeline did not curate directions.

1. butanoyl-CoA:acetyl-CoA C-butanoyltransferase, EC 2.3.1.155, 2.3.1.16, 2.3.1.9
   CoA + 3-oxohexanoyl-CoA <=> acetyl-CoA(4-) + butanoyl-CoA  (intracellular)
   Genes: HEAR0577 or HEAR2836
   KEGG R01177

2. Hexanoyl-CoA:acetyl-CoA C-acyltransferase, EC 2.3.1.155, 2.3.1.16, 2.3.1.9
   CoA + 3-oxooctanoyl-CoA <=> acetyl-CoA(4-) + hexanoyl-CoA  (intracellular)
   Genes: HEAR2836
   KEGG R04747

3. Octanoyl-CoA:acetyl-CoA C-acyltransferase, EC 2.3.1.155, 2.3.1.16, 2.3.1.9
   CoA + 3-oxodecanoyl-CoA <=> acetyl-CoA(4-) + octanoyl-CoA(4-)  (intracellular)
   Genes: HEAR2836
   KEGG R03778

4. Decanoyl-CoA:acetyl-CoA C-acyltransferase, EC 2.3.1.155, 2.3.1.16, 2.3.1.9
   CoA + 3-oxolauroyl-CoA <=> acetyl-CoA(4-) + decanoyl-CoA  (intracellular)
   Genes: HEAR2836
   KEGG R04742

5. Lauroyl-CoA:acetyl-CoA C-acyltransferase, EC 2.3.1.155, 2.3.1.16, 2.3.1.9
   CoA + 3-oxotetradecanoyl-CoA <=> acetyl-CoA(4-) + lauroyl-CoA(4-)  (intracellular)
   Genes: HEAR2836
   KEGG R03858

6. myristoyl-CoA:acetylCoA C-myristoyltransferase, EC 2.3.1.155, 2.3.1.16, 2.3.1.9
   CoA + 3-oxopalmitoyl-CoA(4-) <=> acetyl-CoA(4-) + myristoyl-CoA(4-)  (intracellular)
   Genes: HEAR2836
   KEGG R03991

7. trans-Hex-2-enoyl-CoA reductase, EC 1.3.1.38, 1.3.1.8
   H(+) + NADPH + trans-hex-2-enoyl-CoA <=> NADP(+) + hexanoyl-CoA  (intracellular)
   Genes: HEAR0621 or HEAR2838
   KEGG R06985

8. (S)-hydroxyhexanoyl-CoA:NAD+ oxidoreductase, EC 1.1.1.211, 1.1.1.35
   H(+) + NADH(2-) + 3-oxohexanoyl-CoA <=> (S)-3-hydroxyhexanoyl-CoA + NAD(+)  (intracellular)
   Genes: HEAR2837
   KEGG R04748

9. (S)-Hydroxyhexanoyl-CoA hydro-lyase, EC 4.2.1.-, 4.2.1.17, 4.2.1.74
   H2O + trans-hex-2-enoyl-CoA <=> (S)-3-hydroxyhexanoyl-CoA  (intracellular)
   Genes: HEAR0207
   KEGG R04749

10. (S)-hydroxyoctanoyl-CoA:NAD+ oxidoreductase, EC 1.1.1.211, 1.1.1.35
   H(+) + NADH(2-) + 3-oxooctanoyl-CoA <=> (S)-3-hydroxyoctanoyl-CoA + NAD(+)  (intracellular)
   Genes: HEAR2837
   KEGG R04745

11. (S)-Hydroxyoctanoyl-CoA hydro-lyase, EC 4.2.1.17, 4.2.1.74
   H2O + trans-oct-2-enoyl-CoA <=> (S)-3-hydroxyoctanoyl-CoA  (intracellular)
   Genes: HEAR0207
   KEGG R04746

12. (S)-hydroxydecanoyl-CoA:NAD+ oxidoreductase, EC 1.1.1.211, 1.1.1.35
   H(+) + NADH(2-) + 3-oxodecanoyl-CoA <=> (S)-3-hydroxydecanoyl-CoA + NAD(+)  (intracellular)
   Genes: HEAR2837
   KEGG R04743

13. (S)-Hydroxydecanoyl-CoA hydro-lyase, EC 4.2.1.17, 4.2.1.74
   H2O + trans-dec-2-enoyl-CoA <=> (S)-3-hydroxydecanoyl-CoA  (intracellular)
   Genes: HEAR0207 or MetaCyc_GJCA_201_MONOMER or MetaCyc_GJCA_1883_MONOMER or MetaCyc_GJCA_2623_MONOMER or MetaCyc_GJCA_3008_MONOMER
   KEGG R04744

14. (S)-3-hydroxydodecanoyl-CoA:NAD+ oxidoreductase, EC 1.1.1.211, 1.1.1.35
   H(+) + NADH(2-) + 3-oxolauroyl-CoA <=> (S)-3-hydroxylauroyl-CoA + NAD(+)  (intracellular)
   Genes: HEAR2837
   KEGG R04741

15. (S)-3-Hydroxydodecanoyl-CoA hydro-lyase, EC 4.2.1.17, 4.2.1.74
   H2O + trans-dodec-2-enoyl-CoA(4-) <=> (S)-3-hydroxylauroyl-CoA  (intracellular)
   Genes: HEAR0207
   KEGG R04170

16. (S)-3-Hydroxytetradecanoyl-CoA:NAD+ oxidoreductase, EC 1.1.1.211, 1.1.1.35
   H(+) + NADH(2-) + 3-oxotetradecanoyl-CoA <=> (S)-3-hydroxytetradecanoyl-CoA + NAD(+)  (intracellular)
   Genes: HEAR2837
   KEGG R04739

17. (S)-3-Hydroxytetradecanoyl-CoA hydro-lyase, EC 4.2.1.17, 4.2.1.74
   H2O + trans-tetradec-2-enoyl-CoA <=> (S)-3-hydroxytetradecanoyl-CoA  (intracellular)
   Genes: HEAR0207
   KEGG R04740

18. (S)-3-Hydroxyhexadecanoyl-CoA:NAD+ oxidoreductase, EC 1.1.1.211, 1.1.1.35
   H(+) + NADH(2-) + 3-oxopalmitoyl-CoA(4-) <=> NAD(+) + (S)-3-hydroxypalmitoyl-CoA  (intracellular)
   Genes: HEAR2837
   KEGG R04737

19. (S)-3-Hydroxyhexadecanoyl-CoA hydro-lyase, EC 4.2.1.17, 4.2.1.74
   H2O + (E)-hexadec-2-enoyl-CoA <=> (S)-3-hydroxypalmitoyl-CoA  (intracellular)
   Genes: HEAR0207
   KEGG R04738

20. Palmitoyl-CoA hydrolase, EC 3.1.2.2, 3.1.2.22
   H2O + palmitoyl-CoA <=> H(+) + palmitate + CoA  (intracellular)
   Genes: HEAR0222 or HEAR3455 or HEAR1747 or HEAR0221 or MetaCyc_GJCA_3344_MONOMER
   KEGG R01274